1308.0 (lanl/friendlyNets): Fatty acid biosynthesis
Organism: Streptococcus thermophilus
27 reactions and 10 genes.
The model file names no subsystems; reactions are grouped by the subsystem or pathway that their identifiers have in BiGG, VMH, KEGG or MetaCyc, so a group may be only a fragment of its pathway.

1. (3R)-3-Hydroxybutanoyl-[acyl-carrier-protein] hydro-lyase, EC 2.3.1.85, 2.3.1.86, 4.2.1.58
   (R)-3-Hydroxyoctanoyl-[acyl-carrier protein] <=> (2E)-Octenoyl-[acp] + H2O  (cytosol)
   Genes: QYK21705.1

2. (3R)-3-Hydroxybutanoyl-[acyl-carrier-protein] hydro-lyase, EC 4.2.1.58
   (R)-3-Hydroxybutanoyl-[acyl-carrier protein] <=> But-2-enoyl-[acyl-carrier protein] + H2O  (cytosol)
   Genes: QYK21705.1

3. (3R)-3-Hydroxypalmitoyl-[acyl-carrier-protein] hydro-lyase, EC 2.3.1.85, 2.3.1.86, 4.2.1.59
   HMA <=> (2E)-Tetradecenoyl-[acp] + H2O  (cytosol)
   Genes: QYK21705.1

4. (3R)-3-Hydroxypalmitoyl-[acyl-carrier-protein]:NADP+ oxidoreductase, EC 1.1.1.100, 2.3.1.85, 2.3.1.86
   R-3-hydroxypalmitoyl-acyl-carrierprotein- + NADP <=> 3-oxohexadecanoyl-acp + NADPH  (cytosol)
   Genes: QYK21702.1

5. Dodecanoyl-[acyl-carrier-protein] hydrolase, EC 3.1.2.14, 3.1.2.21
   H2O + Dodecanoyl-ACP => ddca + H+ + ACP  (cytosol)
   Genes: QYK20819.1

6. Malonyl-CoA:[acyl-carrier-protein] S-malonyltransferase, EC 2.3.1.39, 2.3.1.85, 2.3.1.86
   H+ + Malonyl-CoA + ACP <=> CoA + Malonyl-acyl-carrierprotein-  (cytosol)
   Genes: QYK21448.1 or QYK21699.1 or QYK21701.1

7. butyryl-[acyl-carrier protein]:malonyl-[acyl-carrier-protein] C-acyltransferase (decarboxylating), EC 2.3.1.179, 2.3.1.180, 2.3.1.41
   Butyryl-ACP + Malonyl-acyl-carrierprotein- => 3-Oxohexanoyl-[acp] + CO2 + ACP  (cytosol)
   Genes: QYK21703.1

8. (3R)-3-Hydroxyhexanoyl-[acyl-carrier-protein]:NADP+ oxidoreductase, EC 1.1.1.100, 2.3.1.85, 2.3.1.86
   D-3-Hydroxyhexanoyl-[acp] + NADP <=> NADPH + 3-Oxohexanoyl-[acp]  (cytosol)
   Genes: QYK21702.1

9. acetyl-CoA:[acyl-carrier-protein] S-acetyltransferase, EC 2.3.1.179, 2.3.1.180, 2.3.1.38
   Acetyl-CoA + ACP <=> CoA + Acetyl-ACP  (cytosol)
   Genes: QYK21448.1 or QYK21699.1

10. Acyl-[acyl-carrier-protein]:malonyl-[acyl-carrier-protein] C-acyltransferase (decarboxylating), EC 2.3.1.179, 2.3.1.180, 2.3.1.41
   Acetyl-ACP + Malonyl-acyl-carrierprotein- => CO2 + Acetoacetyl-ACP + ACP  (cytosol)
   Genes: QYK21703.1

11. (3R)-3-Hydroxybutanoyl-[acyl-carrier protein]:NADP+ oxidoreductase, EC 1.1.1.100, 2.3.1.85, 2.3.1.86
   NADP + (R)-3-Hydroxybutanoyl-[acyl-carrier protein] <=> NADPH + Acetoacetyl-ACP  (cytosol)
   Genes: QYK21702.1

12. hexanoyl-[acyl-carrier protein]:malonyl-[acyl-carrier-protein] C-acyltransferase (decarboxylating), EC 2.3.1.179, 2.3.1.180, 2.3.1.41
   Hexanoyl-ACP + H+ + Malonyl-acyl-carrierprotein- => 3-oxooctanoyl-acp + CO2 + ACP  (cytosol)
   Genes: QYK21703.1

13. (3R)-3-Hydroxyoctanoyl-[acyl-carrier-protein]:NADP+ oxidoreductase, EC 1.1.1.100, 2.3.1.85, 2.3.1.86
   NADP + (R)-3-Hydroxyoctanoyl-[acyl-carrier protein] <=> NADPH + H+ + 3-oxooctanoyl-acp  (cytosol)
   Genes: QYK21702.1

14. FabH, EC 2.3.1.180
   Acetyl-CoA + Malonyl-acyl-carrierprotein- => Acetoacetyl-ACP + CoA + CO2  (cytosol)
   Genes: QYK21698.1

15. Decanoyl-[acyl-carrier protein]:malonyl-[acyl-carrier-protein] C-acyltransferase (decarboxylating), EC 2.3.1.179, 2.3.1.180, 2.3.1.41
   Decanoyl-ACP + Malonyl-acyl-carrierprotein- => 3-oxododecanoyl-acp + CO2 + ACP  (cytosol)
   Genes: QYK21703.1

16. (3R)-3-Hydroxydodecanoyl-[acyl-carrier-protein]:NADP+ oxidoreductase, EC 1.1.1.100, 2.3.1.85, 2.3.1.86
   D-3-Hydroxydodecanoyl-[acp] + NADP <=> NADPH + 3-oxododecanoyl-acp  (cytosol)
   Genes: QYK21702.1

17. dodecanoyl-[acyl-carrier-protein]:malonyl-[acyl-carrier-protein] C-acyltransferase (decarboxylating), EC 2.3.1.179, 2.3.1.180, 2.3.1.41
   Dodecanoyl-ACP + Malonyl-acyl-carrierprotein- => 3-oxotetradecanoyl-acp + CO2 + ACP  (cytosol)
   Genes: QYK21703.1

18. (3R)-3-Hydroxytetradecanoyl-[acyl-carrier-protein]:NADP+ oxidoreductase, EC 1.1.1.100, 2.3.1.85, 2.3.1.86
   NADP + HMA <=> NADPH + 3-oxotetradecanoyl-acp  (cytosol)
   Genes: QYK21702.1

19. Tetradecanoyl-[acyl-carrier protein]:malonyl-[acyl-carrier-protein] C-acyltransferase (decarboxylating), EC 2.3.1.179, 2.3.1.180, 2.3.1.41
   Myristoyl-ACP + Malonyl-acyl-carrierprotein- => CO2 + 3-oxohexadecanoyl-acp + ACP  (cytosol)
   Genes: QYK21703.1

20. Octanoyl-[acyl-carrier protein]:malonyl-[acyl-carrier-protein] C-acyltransferase (decarboxylating), EC 2.3.1.179, 2.3.1.180, 2.3.1.41
   Octanoyl-ACP + Malonyl-acyl-carrierprotein- => CO2 + 3-oxodecanoyl-acp + ACP  (cytosol)
   Genes: QYK21703.1

21. (3R)-3-Hydroxydecanoyl-[acyl-carrier-protein]:NADP+ oxidoreductase, EC 1.1.1.100, 2.3.1.85, 2.3.1.86
   (R)-3-Hydroxydecanoyl-[acyl-carrier protein] + NADP <=> 3-oxodecanoyl-acp + NADPH + H+  (cytosol)
   Genes: QYK21702.1

22. Oleoyl-[acyl-carrier-protein] hydrolase, EC 2.3.1.85, 3.1.2.14
   hexadecanoyl-acp + H2O => Palmitate + ACP  (cytosol)
   Genes: QYK20819.1

23. fatty-acyl-ACP hydrolase, EC 3.1.2.-, 3.1.2.14
   Octanoyl-ACP + H2O => octanoate + H+ + ACP  (cytosol)
   Genes: QYK20819.1

24. (3R)-3-Hydroxybutanoyl-[acyl-carrier-protein] hydro-lyase, EC 2.3.1.85, 2.3.1.86, 4.2.1.58
   D-3-Hydroxyhexanoyl-[acp] <=> (2E)-Hexenoyl-[acp] + H2O  (cytosol)
   Genes: QYK21705.1

25. (3R)-3-Hydroxybutanoyl-[acyl-carrier-protein] hydro-lyase, EC 2.3.1.85, 2.3.1.86, 4.2.1.58
   D-3-Hydroxydodecanoyl-[acp] <=> (2E)-Dodecenoyl-[acp] + H2O  (cytosol)
   Genes: QYK21705.1

26. Acetyl-CoA:carbon-dioxide ligase (ADP-forming), EC 6.4.1.2
   ATP + Acetyl-CoA + H2CO3 => ADP + Phosphate + H+ + Malonyl-CoA  (cytosol)
   Genes: QYK21707.1 or QYK21708.1

27. fatty-acyl-ACP hydrolase, EC 3.1.2.-, 3.1.2.14
   H2O + Decanoyl-ACP => Decanoate + H+ + ACP  (cytosol)
   Genes: QYK20819.1